One subsystem of metaCycRxns (SysBioChalmers/RAVEN), a genome-scale metabolic model of an organism or community that the file does not name: 5 reactions.

1. rxn07487
   GDP-mannose ⇌ GDP-L-gulose

2. RXN4FS-8
   GDP-L-gulose + Phosphate → L-Gulose 1-phosphate + GDP + H+

3. RXN4FS-9
   L-Gulose 1-phosphate + H2O → L-Gulose + Phosphate

4. L-gulose 1-dehydrogenase
   L-Gulose + NAD → L-Gulonolactone + NADH + H+

5. RXN-14395
   2 Cytochromes-C-Oxidized + L-Gulonolactone → L-Ascorbate + 2 A-REDUCED-TORY-PROTEIN + 3 H+
   Evidence: PMID 12954627

Subsystem: L-ascorbate biosynthesis II (L-gulose pathway)